human_transport,_endoplasmic_reticular (matthiaskoenig/hepatonet2): Transport, Endoplasmic Reticular
Organism: Homo sapiens
211 reactions and 16 genes.
The model file names no subsystems; reactions are grouped by the subsystem or pathway that their identifiers have in BiGG, VMH, KEGG or MetaCyc, so a group may be only a fragment of its pathway.

reaction | equation | compartment | EC | gene rule | PMID
6HTSTSTERONEtr: Hydroxylated testosterone transport | 6 beta hydroxy testosterone [cytosol] ⇌ 6 beta hydroxy testosterone [endoplasmic reticulum] | several | - | - | -
ACCOAtr: Acetyl-coa transport | Acetyl-CoA [cytosol] ⇌ Acetyl-CoA [endoplasmic reticulum] | several | - | SLC33A1 | -
HMR_2819: Carnitine O-Acetyltransferase | CoA + Stearoylcarnitine ⇌ L-Carnitine + Stearoyl-CoA (n-C18:0CoA) | endoplasmic reticulum | - | CRAT | -
r0998: Facilitated diffusion | L-Carnitine [cytosol] + L-Palmitoylcarnitine [endoplasmic reticulum] ⇌ L-Carnitine [endoplasmic reticulum] + L-Palmitoylcarnitine [cytosol] | several | - | - | -
HMR_2861: HMR 2861 | L-Carnitine [endoplasmic reticulum] + Stearidonyl carnitine [cytosol] ⇌ L-Carnitine [cytosol] + Stearidonyl carnitine [endoplasmic reticulum] | several | - | SLC22A5 | -
r1002: Facilitated diffusion | L-Carnitine [cytosol] + Linoleyl carnitine [endoplasmic reticulum] → L-Carnitine [endoplasmic reticulum] + Linoleyl carnitine [cytosol] | several | - | - | -
HMR_2862: Carnitine O-Acetyltransferase | L-Carnitine + Stearidonyl coenzyme A ⇌ CoA + Stearidonyl carnitine | endoplasmic reticulum | - | CRAT | -
HMR_2817: HMR 2817 | L-Carnitine [cytosol] + Stearoylcarnitine [endoplasmic reticulum] ⇌ L-Carnitine [endoplasmic reticulum] + Stearoylcarnitine [cytosol] | several | - | SLC22A5 | -
r2507: Utilized transport | Arachidonic acid [cytosol] + L-Carnitine [endoplasmic reticulum] ⇌ Arachidonic acid [endoplasmic reticulum] + L-Carnitine [cytosol] | several | - | - | -
ARACHDtr: Intracellular transport | Arachidonic acid [cytosol] ⇌ Arachidonic acid [endoplasmic reticulum] | several | - | - | -
r2512: Utilized transport | L-Carnitine [cytosol] + Gamma-linolenic acid [endoplasmic reticulum] → L-Carnitine [endoplasmic reticulum] + Gamma-linolenic acid [cytosol] | several | - | - | -
HMR_2866: Carnitine O-Acetyltransferase | L-Carnitine + Timnodonyl coenzyme A ⇌ CoA + Timnodonyl carnitine | endoplasmic reticulum | - | CRAT | -
HMR_2865: HMR 2865 | L-Carnitine [endoplasmic reticulum] + Timnodonyl carnitine [cytosol] ⇌ L-Carnitine [cytosol] + Timnodonyl carnitine [endoplasmic reticulum] | several | - | SLC22A5 | -
r2513: Utilized transport | L-Carnitine [cytosol] + Alpha-Linolenic acid, C18:3, n-3 [endoplasmic reticulum] → L-Carnitine [endoplasmic reticulum] + Alpha-Linolenic acid, C18:3, n-3 [cytosol] | several | - | - | -
HMR_2851: HMR 2851 | Docosanoylcarnitine [endoplasmic reticulum] + L-Carnitine [cytosol] ⇌ Docosanoylcarnitine [cytosol] + L-Carnitine [endoplasmic reticulum] | several | - | SLC22A5 | -
r0002: Active transport | L-Carnitine [cytosol] ⇌ L-Carnitine [endoplasmic reticulum] | several | - | - | -
HMR_2857: HMR 2857 | Octadecatrienoylcarnitine [endoplasmic reticulum] + L-Carnitine [cytosol] ⇌ Octadecatrienoylcarnitine [cytosol] + L-Carnitine [endoplasmic reticulum] | several | - | SLC22A5 | -
HMR_2888: HMR 2888 | L-Carnitine [cytosol] + Dihomo-gamma-linolenyl carnitine [endoplasmic reticulum] ⇌ L-Carnitine [endoplasmic reticulum] + Dihomo-gamma-linolenyl carnitine [cytosol] | several | - | SLC22A5 | -
HMR_2852: Carnitine O-Acetyltransferase | Docosanoylcarnitine + CoA ⇌ L-Carnitine + Docosanoyl Coenzyme A | endoplasmic reticulum | - | CRAT | -
r2509: Utilized transport | L-Carnitine [endoplasmic reticulum] + Octadecenoate (n-C18:1) [cytosol] ⇌ L-Carnitine [cytosol] + Octadecenoate (n-C18:1) [endoplasmic reticulum] | several | - | - | -
r0995: Mitochondrial Carrier (MC) TCDB:2.A.29.8.3 | O Acetylcarnitine [endoplasmic reticulum] + L-Carnitine [cytosol] ⇌ O Acetylcarnitine [cytosol] + L-Carnitine [endoplasmic reticulum] | several | - | SLC25A20 | -
HMR_2859: Carnitine O-Acetyltransferase | Octadecatrienoylcarnitine + CoA ⇌ L-Carnitine + Alpha-Linolenoyl-CoA | endoplasmic reticulum | - | CRAT | -
r2514: Utilized transport | L-Carnitine [endoplasmic reticulum] + Hexadecenoate (n-C16:1) [cytosol] ⇌ L-Carnitine [cytosol] + Hexadecenoate (n-C16:1) [endoplasmic reticulum] | several | - | - | -
HMR_2821: HMR 2821 | L-Carnitine [cytosol] + Octadecenoyl carnitine [endoplasmic reticulum] ⇌ L-Carnitine [endoplasmic reticulum] + Octadecenoyl carnitine [cytosol] | several | - | SLC22A5 | -
HMR_2827: Carnitine O-Acetyltransferase | CoA + Octadecenoyl carnitine ⇌ L-Carnitine + Octadecenoyl-CoA (n-C18:1CoA) | endoplasmic reticulum | - | CRAT | -
r2511: Utilized transport | L-Carnitine [endoplasmic reticulum] + Linoleic acid (all cis C18:2) n-6 [cytosol] ⇌ L-Carnitine [cytosol] + Linoleic acid (all cis C18:2) n-6 [endoplasmic reticulum] | several | - | - | -
r2510: Utilized transport | L-Carnitine [endoplasmic reticulum] + Stearidonic acid C18:4, n-3 [cytosol] ⇌ L-Carnitine [cytosol] + Stearidonic acid C18:4, n-3 [endoplasmic reticulum] | several | - | - | -
r2508: Utilized transport | L-Carnitine [endoplasmic reticulum] + Hexadecanoate (n-C16:0) [cytosol] ⇌ L-Carnitine [cytosol] + Hexadecanoate (n-C16:0) [endoplasmic reticulum] | several | - | - | -
r1000: Facilitated diffusion | L-Carnitine [cytosol] + Hexadecenoyl carnitine [endoplasmic reticulum] → L-Carnitine [endoplasmic reticulum] + Hexadecenoyl carnitine [cytosol] | several | - | - | -
HMR_2890: Carnitine O-Acetyltransferase | CoA + Dihomo-gamma-linolenyl carnitine ⇌ L-Carnitine + Dihomo-gamma-linolenyl coenzyme A | endoplasmic reticulum | - | CRAT | -
HMR_2884: HMR 2884 | L-Carnitine [cytosol] + Gamma-linolenyl carnitine [endoplasmic reticulum] ⇌ L-Carnitine [endoplasmic reticulum] + Gamma-linolenyl carnitine [cytosol] | several | - | SLC22A5 | -
HMR_2886: Carnitine O-Acetyltransferase | CoA + Gamma-linolenyl carnitine ⇌ L-Carnitine + Gamma-linolenoyl-CoA | endoplasmic reticulum | - | CRAT | -
r2537: Utilized transport | Gamma-linolenoyl-CoA [cytosol] ⇌ Gamma-linolenoyl-CoA [endoplasmic reticulum] | several | - | - | -
r2538: Utilized transport | Dihomo-gamma-linolenyl coenzyme A [cytosol] ⇌ Dihomo-gamma-linolenyl coenzyme A [endoplasmic reticulum] | several | - | - | -
r2515: Utilized transport | L-Carnitine [cytosol] + Dihomo-gamma-linolenic acid (n-6) [endoplasmic reticulum] → L-Carnitine [endoplasmic reticulum] + Dihomo-gamma-linolenic acid (n-6) [cytosol] | several | - | - | -
HDCAter: Palmitate ER export | Hexadecanoate (n-C16:0) [endoplasmic reticulum] → Hexadecanoate (n-C16:0) [cytosol] | several | - | - | -
OCDEAFABP1tc: Transport of octadecenoyl coA into the enterocytes | 2 Octadecenoate (n-C18:1) [cytosol] ⇌ 2 Octadecenoate (n-C18:1) [endoplasmic reticulum] | several | - | FABP1 | -
DAG_HSter: Diacylglycerol ER export | Diacylglycerol (homo sapiens) [endoplasmic reticulum] → Diacylglycerol (homo sapiens) [cytosol] | several | - | - | -
r1051: Vesicular Transport | Chsterol c [lysosome] ⇌ Chsterol c [endoplasmic reticulum] | several | - | - | -
CHSTEROLtrc: Transport of cholesterol into the cytosol | Chsterol c [endoplasmic reticulum] ⇌ Chsterol c [cytosol] | several | - | - | -
FRDPtcr: Transport of Farnesyl diphosphate into the endoplasmic reticulum | Farnesyl diphosphate [cytosol] ⇌ Farnesyl diphosphate [endoplasmic reticulum] | several | - | - | -
5ADTSTSTERONEtr: 5 alpha dihydrotesterone intracellular transport | 5alpha-Dihydrotestosterone [endoplasmic reticulum] ⇌ 5alpha-Dihydrotestosterone [cytosol] | several | - | - | -
ESTRIOLGLCtr: Glucuronidated compound transport | 16-Glucuronide-estriol [cytosol] ⇌ 16-Glucuronide-estriol [endoplasmic reticulum] | several | - | - | -
r0886: Postulated Transport Reaction | CMP [cytosol] ⇌ CMP [endoplasmic reticulum] | several | - | - | -
r0983: Solute carrier family 27 (fatty acid transporter), member 5 TCDB:4.C.1.1.5 TCDB:4.C.1.1.8 | Stearidonic acid C18:4, n-3 [lysosome] → Stearidonic acid C18:4, n-3 [endoplasmic reticulum] | several | - | SLC27A5 | -
NADtru: NAD transporter, endoplasmic reticulum | NAD+ [endoplasmic reticulum] → NAD+ [cytosol] | several | - | - | -
EGMEtr: Transport of Succinic Semialdehyde, Mitochondrial | Ecgonine methyl ester [endoplasmic reticulum] ⇌ Ecgonine methyl ester [cytosol] | several | - | - | -
12HARACHDtr: Transport of 12 Hydroxy Arachidonic Acid, Endoplasmatic Reticulum, Active Transport | 12 hydroxy arachidonic acid [endoplasmic reticulum] + ATP [endoplasmic reticulum] + H2O [endoplasmic reticulum] → 12 hydroxy arachidonic acid [cytosol] + ADP [endoplasmic reticulum] + H+ [endoplasmic reticulum] + Phosphate [endoplasmic reticulum] | several | - | - | -
NH4tr: Ammonia Er Transport, Diffusion | Ammonium [cytosol] ⇌ Ammonium [endoplasmic reticulum] | several | - | - | -
FADH2tru: FADH2 transporter, endoplasmic reticulum | FADH2 [cytosol] → FADH2 [endoplasmic reticulum] | several | - | - | -
LEUKTRA4tr: Leukotriene intracellular transport | Leukotriene A4 cytosol [cytosol] ⇌ Leukotriene A4 cytosol [endoplasmic reticulum] | several | - | - | -
LEUKTRD4tr: Leukotriene intracellular transport | Leukotriene D4 ER [cytosol] ⇌ Leukotriene D4 ER [endoplasmic reticulum] | several | - | - | -
CERT1rt: Ceramide transport protein | Ceramide (homo sapiens) [cytosol] ⇌ Ceramide (homo sapiens) [endoplasmic reticulum] | several | - | CERT1 | -
5ADTSTSTERONEGLCtr: Glucuronidated compound transport | 5alpha-Dihydrotestosterone glucuronide [cytosol] ⇌ 5alpha-Dihydrotestosterone glucuronide [endoplasmic reticulum] | several | - | - | -
r1159: Vesicular transport | CDPcholine [cytosol] ⇌ CDPcholine [endoplasmic reticulum] | several | - | - | -
UDPGALt2r: UDPgalactose Transport, Endoplasmatic Reticulum | UDPgalactose [cytosol] → UDPgalactose [endoplasmic reticulum] | several | - | - | -
SPHS1Ptr: Sphingosine-1-phosphate transport | Sphingosine 1-phosphate [cytosol] ⇌ Sphingosine 1-phosphate [endoplasmic reticulum] | several | - | - | -
PA_HSter: Phosphatidate scramblase | Phosphatidic acid (homo sapiens) [cytosol] ⇌ Phosphatidic acid (homo sapiens) [endoplasmic reticulum] | several | - | - | -
XOL24OHtr: Transport of (24S)-24-Hydroxycholesterol, Endoplasmatic Reticulum, within Lipoproteins | 24-Hydroxycholesterol [endoplasmic reticulum] → 24-Hydroxycholesterol [cytosol] | several | - | - | -
r0842: Postulated transport reaction | UDPglucose [cytosol] ⇌ UDPglucose [endoplasmic reticulum] | several | - | - | -
UDPGLCter: UDP-Glc endoplasmic reticulum transport via CMP antiport | UDPglucose [cytosol] + UMP [endoplasmic reticulum] ⇌ UDPglucose [endoplasmic reticulum] + UMP [cytosol] | several | - | - | -
UMPtr: UMP transport (ER) | UMP [cytosol] ⇌ UMP [endoplasmic reticulum] | several | - | - | -
HMR_6385: HMR 6385 | UDPgalactose [cytosol] + UMP [endoplasmic reticulum] → UDPgalactose [endoplasmic reticulum] + UMP [cytosol] | several | - | SLC35A2 | -
UDPGLCAter: UDPGlcA endoplasmic reticulum transport via UMP antiport | UDP-D-glucuronate [endoplasmic reticulum] + UMP [cytosol] ⇌ UDP-D-glucuronate [cytosol] + UMP [endoplasmic reticulum] | several | - | SLC35D1 | -
r2519: Utilized transport | UDP-D-glucuronate [cytosol] ⇌ UDP-D-glucuronate [endoplasmic reticulum] | several | - | - | -
r0845: Drug/Metabolite Transporter (DMT) TCDB:2.A.7.12.7 | UDP-N-acetyl-D-glucosamine [cytosol] + UMP [endoplasmic reticulum] → UDP-N-acetyl-D-glucosamine [endoplasmic reticulum] + UMP [cytosol] | several | - | SLC35A3 | -
UDPXYLter: UDP-Xyl endoplasmic reticular transport via CMP antiport | UDP-D-xylose [cytosol] + UMP [endoplasmic reticulum] ⇌ UDP-D-xylose [endoplasmic reticulum] + UMP [cytosol] | several | - | - | -
TSTSTERONEtr: Testosterone intracellular transport | Tststerone c [endoplasmic reticulum] ⇌ Tststerone c [cytosol] | several | - | - | -
r0960: Resistance-Nodulation-Cell Division (RND) TCDB:2.A.65.1.1 | Bilirubin cytosol [cytosol] + Sodium [cytosol] ⇌ Bilirubin cytosol [endoplasmic reticulum] + Sodium [endoplasmic reticulum] | several | - | CP | -
BILIRUBtr: Lipid, flip-flop intracellular transport | Bilirubin cytosol [cytosol] ⇌ Bilirubin cytosol [endoplasmic reticulum] | several | - | - | -
LTHSTRLtr: Transport of 5Alpha-Cholest-7-En-3Beta-Ol, Endoplasmatic Reticulum | 5alpha-Cholest-7-en-3beta-ol [cytosol] ⇌ 5alpha-Cholest-7-en-3beta-ol [endoplasmic reticulum] | several | - | - | -
HMR_9630: HMR 9630 | M3Gacpail Prot Heparan Sulfate [endoplasmic reticulum] ⇌ M3Gacpail Prot Heparan Sulfate [cytosol] | several | - | - | -
NADPtru: NADP transporter, endoplasmic reticulum | NADP+ [endoplasmic reticulum] → NADP+ [cytosol] | several | - | - | -
r0826: Transport reaction | Myo-Inositol [cytosol] → Myo-Inositol [endoplasmic reticulum] | several | - | - | -
COKEtr: Transport of Cocaine, Endoplasmic Reticulum | Cocaine [cytosol] ⇌ Cocaine [endoplasmic reticulum] | several | - | - | -
r0994: Facilitated diffusion | Chenodeoxycholate [cytosol] ⇌ Chenodeoxycholate [endoplasmic reticulum] | several | - | - | -
TXA2tr: Thromboxane A2 intracellular transport | Thromboxane A2 [cytosol] ⇌ Thromboxane A2 [endoplasmic reticulum] | several | - | - | -
ESTRADIOLtr: Estradiol intracellular transport | Estradiol c [endoplasmic reticulum] ⇌ Estradiol c [cytosol] | several | - | - | -
PRGNLONEtr: Pregnenolone intracellular transport | Prgnlone c [cytosol] ⇌ Prgnlone c [endoplasmic reticulum] | several | - | - | -
HMR_9627: HMR 9627 | Galactosyl glucosyl ceramide [endoplasmic reticulum] ⇌ Galactosyl glucosyl ceramide [cytosol] | several | - | - | -
EBASTINEOHtr: Xenobiotic transport | Hydroxylated ebastine [endoplasmic reticulum] ⇌ Hydroxylated ebastine [cytosol] | several | - | - | -
HESTRATRIOLtr: Hydroxylated estrogen derivative transport | 4,17 dihydroxy estradiol [cytosol] ⇌ 4,17 dihydroxy estradiol [endoplasmic reticulum] | several | - | - | -
r0908: Postulated transport reaction | N-Acetyl-D-glucosamine [cytosol] ⇌ N-Acetyl-D-glucosamine [endoplasmic reticulum] | several | - | - | -
r0909: Transport Reaction | N-Acetyl-D-glucosamine [lysosome] ⇌ N-Acetyl-D-glucosamine [endoplasmic reticulum] | several | - | - | -
HMR_0467: HMR 0467 | Phosphatidylinositol (homo sapiens) [cytosol] ⇌ Phosphatidylinositol (homo sapiens) [endoplasmic reticulum] | several | - | - | -
RETNtr2: Retinoic acid transport in ER (13-cis) | 13-cis-retinoate [cytosol] → 13-cis-retinoate [endoplasmic reticulum] | several | - | - | -
XOLDIOLONEt: Lipid, flip-flop intracellular transport | 7alpha,12alpha-Dihydroxycholest-4-en-3-one [cytosol] ⇌ 7alpha,12alpha-Dihydroxycholest-4-en-3-one [endoplasmic reticulum] | several | - | - | -
PMTCOAFABP1tc_1: Transport of Palmitoyl Coenzyme A | 2 Palmitoyl-CoA (n-C16:0CoA) [cytosol] ⇌ 2 Palmitoyl-CoA (n-C16:0CoA) [endoplasmic reticulum] | several | - | FABP1 | -
XOLTRI24tc: 24 trihydroxy cholesterol transport | 7-alpha,24(S)-Dihydroxycholesterol [endoplasmic reticulum] ⇌ 7-alpha,24(S)-Dihydroxycholesterol [cytosol] | several | - | - | -
HMR_2569: HMR 2569 | Timnodonic acid C20:5, n-3 [cytosol] ⇌ Timnodonic acid C20:5, n-3 [endoplasmic reticulum] | several | - | - | -
LANOSTtr: Transport of Lanosterol, Endoplasmic Reticulum | Lanosterol [endoplasmic reticulum] → Lanosterol [cytosol] | several | - | - | -
PIter: Phosphate transport, endoplasmic reticulum | Phosphate [endoplasmic reticulum] ⇌ Phosphate [cytosol] | several | - | SLC37A4 | -
O2ter: O2  transport  endoplasmic reticulum | O2 [cytosol] ⇌ O2 [endoplasmic reticulum] | several | - | - | -
DSMSTEROLtr: Transport of Desmosterol, Endoplasmatic Reticulum, within Lipoproteins | Desmosterol; 3beta-cholesta-5,24-dien-3-ol [endoplasmic reticulum] → Desmosterol; 3beta-cholesta-5,24-dien-3-ol [cytosol] | several | - | - | -
HMR_0771: HMR 0771 | Sphingomyelin (homo sapiens) [cytosol] ⇌ Sphingomyelin (homo sapiens) [endoplasmic reticulum] | several | - | - | -
HMR_7949: HMR 7949 | Cholesterol sulfate [cytosol] ⇌ Cholesterol sulfate [endoplasmic reticulum] | several | - | - | -
G6Pter: Glucose 6 phosphate endoplasmic reticular transport via diffusion | D-Glucose 6-phosphate [cytosol] ⇌ D-Glucose 6-phosphate [endoplasmic reticulum] | several | - | SLC37A4 | -
HMR_1331: HMR 1331 | Prostaglandin D2 [cytosol] ⇌ Prostaglandin D2 [endoplasmic reticulum] | several | - | - | -
GULNter: L-gulonate endoplasmic reticular export | L-gulonate [endoplasmic reticulum] → L-gulonate [cytosol] | several | - | - | -
PPItr: Diphosphate transporter, endoplasmic reticulum | Diphosphate [cytosol] ⇌ Diphosphate [endoplasmic reticulum] | several | - | - | -
BILDGLCURtr: Glucuronidated compound transport | Bilirubin beta-diglucuronide [cytosol] ⇌ Bilirubin beta-diglucuronide [endoplasmic reticulum] | several | - | - | -
ANDRSTRNtr: Androsterone intracellular transport | Andrstrn c [endoplasmic reticulum] ⇌ Andrstrn c [cytosol] | several | - | - | -
7DHCHSTEROLtr: Cholesterol precursor intracellular transport | Cholesta-5,7-dien-3beta-ol [endoplasmic reticulum] ⇌ Cholesta-5,7-dien-3beta-ol [cytosol] | several | - | - | -
HMR_9629: HMR 9629 | Glycophosphatidylinositol (GPI) signal sequence (C-terminal peptide) [endoplasmic reticulum] ⇌ Glycophosphatidylinositol (GPI) signal sequence (C-terminal peptide) [cytosol] | several | - | - | -
AHANDROSTANGLCtr: Glucuronidated compound transport | Etiocholan-3alpha-ol-17-one 3-glucuronide [cytosol] ⇌ Etiocholan-3alpha-ol-17-one 3-glucuronide [endoplasmic reticulum] | several | - | - | -
FORtr: FOR transporter, endoplasmic reticulum | Formate [cytosol] ⇌ Formate [endoplasmic reticulum] | several | - | - | -
RETNtr: Retinoic acid transport in ER | Retinoate [cytosol] → Retinoate [endoplasmic reticulum] | several | - | - | -
r1011: Transport reaction | 3alpha,7alpha-Dihydroxy-5beta-cholestanate [cytosol] → 3alpha,7alpha-Dihydroxy-5beta-cholestanate [endoplasmic reticulum] | several | - | - | -
SPHGNtr: Sphinganine intracellular transport | Sphinganine [endoplasmic reticulum] ⇌ Sphinganine [cytosol] | several | - | - | -
HMR_1316: HMR 1316 | Thromboxane-b2 [cytosol] ⇌ Thromboxane-b2 [endoplasmic reticulum] | several | - | - | -
HMR_1392: Prostaglandin-Endoperoxide Synthase | Prostaglandin G1 [cytosol] + 2 H+ [cytosol] ⇌ Prostaglandin H1 [cytosol] + H2O [endoplasmic reticulum] | several | - | PTGS2 or PTGS1 | -
PHSPHINGStr: Phytosphingosine Transport, from Er to Cytosol (Flippase?) | Phytosphingosine [endoplasmic reticulum] → Phytosphingosine [cytosol] | several | - | - | -
HMR_9625: HMR 9625 | 1,2-Diacylglycerol-Ld-Pe-Pool [endoplasmic reticulum] → 1,2-Diacylglycerol-Ld-Pe-Pool [cytosol] | several | - | - | -
BZtr: Benzene transporter, endoplasmic reticulum | Benzoate [cytosol] ⇌ Benzoate [endoplasmic reticulum] | several | - | - | -
PE_HSter: Phosphatidylethanolamine scramblase | Phosphatidylethanolamine (homo sapiens) [cytosol] ⇌ Phosphatidylethanolamine (homo sapiens) [endoplasmic reticulum] | several | - | - | -
PEHSFABPe: Transport of Lysophosphatidylethanolamine | 2 Phosphatidylethanolamine (homo sapiens) [cytosol] ⇌ 2 Phosphatidylethanolamine (homo sapiens) [endoplasmic reticulum] | several | - | FABP1 | -
SPH1Pter: Sphinganine 1 phosphate endoplasmic reticular transport | Sphinganine 1 phosphate [cytosol] ⇌ Sphinganine 1 phosphate [endoplasmic reticulum] | several | - | - | -
SPHINGStr: Sphingosine intracellular transport | Sphingosine cytosol [cytosol] ⇌ Sphingosine cytosol [endoplasmic reticulum] | several | - | - | -
HPETFABP1tc: Transport of 5-HPETE into the enterocytes | 2 5-Hydroperoxy-6-trans-8,11,14-cis-eicosatetraenoate [cytosol] ⇌ 2 5-Hydroperoxy-6-trans-8,11,14-cis-eicosatetraenoate [endoplasmic reticulum] | several | - | FABP1 | -
HMR_7257: HMR 7257 | Dolichol phosphate, human liver homolog [endoplasmic reticulum] → Dolichol phosphate, human liver homolog [cytosol] | several | - | - | -
r0936: Transport Reaction | Hexadecanoate (n-C16:0) [lysosome] → Hexadecanoate (n-C16:0) [endoplasmic reticulum] | several | - | - | -
DHCRMter: Dihydroceramide Transport, Endoplasmatic Reticulum | Dihydroceramide (homo sapiens) [cytosol] → Dihydroceramide (homo sapiens) [endoplasmic reticulum] | several | - | - | -
SQLter: Squalene endoplamic reticular transport | Squalene [cytosol] ⇌ Squalene [endoplasmic reticulum] | several | - | - | -
HMR_9631: HMR 9631 | ({[(mannosyl),(phosphoethanolaminyl)]-dimannosyl},{phosphoethanolaminyl})-mannosyl-glucosaminyl-acylphosphatidylinositol-Protein (M4B) [endoplasmic reticulum] ⇌ ({[(mannosyl),(phosphoethanolaminyl)]-dimannosyl},{phosphoethanolaminyl})-mannosyl-glucosaminyl-acylphosphatidylinositol-Protein (M4B) [cytosol] | several | - | - | -
LEUKTRB4tr: Leukotriene intracellular transport | Leukotriene B4(1-) [cytosol] ⇌ Leukotriene B4(1-) [endoplasmic reticulum] | several | - | - | -
18HARACHDtr: Transport of 18 Hydroxy Arachidonic Acid, Endoplasmatic Reticulum, Active Transport | 18 hydroxy arachidonic acid [endoplasmic reticulum] + ATP [endoplasmic reticulum] + H2O [endoplasmic reticulum] → 18 hydroxy arachidonic acid [cytosol] + ADP [endoplasmic reticulum] + H+ [endoplasmic reticulum] + Phosphate [endoplasmic reticulum] | several | - | - | -
PHCRMter: Phytoceramide Transport, Endoplasmatic Reticulum | Phytoceramide [cytosol] → Phytoceramide [endoplasmic reticulum] | several | - | - | -
r2505: ATP-binding Cassette (ABC) TCDB:3.A.1.208.8 | 2-[(4R)-4-[(1S,2S,5R,7R,10R,11S,14R,15R)-2,15-dimethyl-5-(sulfonatooxy)tetracyclo[8.7.0.0^{2,7}.0^{11,15}]heptadecan-14-yl]pentanamido]ethane-1-sulfonate [cytosol] + ATP [cytosol] + H2O [cytosol] → 2-[(4R)-4-[(1S,2S,5R,7R,10R,11S,14R,15R)-2,15-dimethyl-5-(sulfonatooxy)tetracyclo[8.7.0.0^{2,7}.0^{11,15}]heptadecan-14-yl]pentanamido]ethane-1-sulfonate [extracellular space] + ADP [cytosol] + H+ [cytosol] + Phosphate [cytosol] | several | - | ABCC1 | -
PCHOL_HSter: Phosphatidylcholine scramblase | Phosphatidylcholine (homo sapiens) [cytosol] ⇌ Phosphatidylcholine (homo sapiens) [endoplasmic reticulum] | several | - | - | -
ESTRONEtr: Estrone intracellular transport | Estrone cytosol [endoplasmic reticulum] ⇌ Estrone cytosol [cytosol] | several | - | - | -
r1303: Vesicular transport | Hexadecenoate (n-C16:1) [lysosome] → Hexadecenoate (n-C16:1) [endoplasmic reticulum] | several | - | - | -
EBASTINEtr: Xenobiotic transport | Ebastine c [endoplasmic reticulum] ⇌ Ebastine c [cytosol] | several | - | - | -
GLACter: D-glucurono-6,3-lactone transport, endoplasmic reticulum | D-glucurono-6,3-lactone [cytosol] ⇌ D-glucurono-6,3-lactone [endoplasmic reticulum] | several | - | - | -
Htr: H transporter, endoplasmic reticulum | H+ [cytosol] ⇌ H+ [endoplasmic reticulum] | several | - | - | -
r1318: Transport reaction | Linoleic coenzyme A [cytosol] ⇌ Linoleic coenzyme A [endoplasmic reticulum] | several | - | - | -
r0840: Free diffusion | Alpha-D-Ribose 5-phosphate [cytosol] ⇌ Alpha-D-Ribose 5-phosphate [endoplasmic reticulum] | several | - | - | -
H2Oter: H2O endoplasmic reticulum transport | H2O [cytosol] ⇌ H2O [endoplasmic reticulum] | several | - | - | -
CE7081tr: Transport of 15(R)-HEPE, Endoplasmatic Reticulum, Active Transport | 15(R)-HEPE [endoplasmic reticulum] + ATP [endoplasmic reticulum] + H2O [endoplasmic reticulum] → 15(R)-HEPE [cytosol] + ADP [endoplasmic reticulum] + H+ [endoplasmic reticulum] + Phosphate [endoplasmic reticulum] | several | - | - | -
ACALDtr: Acetaldehyde reversible transport (ER) | Acetaldehyde [endoplasmic reticulum] ⇌ Acetaldehyde [cytosol] | several | - | - | -
r0931: Transport reaction | Arachidonic acid [lysosome] → Arachidonic acid [endoplasmic reticulum] | several | - | - | -
HMR_7944: HMR 7944 | Estrone 3-sulfate [cytosol] ⇌ Estrone 3-sulfate [endoplasmic reticulum] | several | - | - | -
GLUtr: Intracellular transport | L-Glutamate [cytosol] ⇌ L-Glutamate [endoplasmic reticulum] | several | - | - | -
r0970: Active transport | Cholate c [cytosol] ⇌ Cholate c [endoplasmic reticulum] | several | - | - | -
FADtru: FAD transporter, endoplasmic reticulum | FAD [endoplasmic reticulum] → FAD [cytosol] | several | - | - | -
PROSTGE2t2r: Transport of Prostaglandin E2, Endoplasmatic Reticulum | Prostaglandin E2 [endoplasmic reticulum] ⇌ Prostaglandin E2 [cytosol] | several | - | - | -
ANDRSTRNGLCtr: Glucuronidated compound transport (ER) | Androsterone glucuronide [cytosol] ⇌ Androsterone glucuronide [endoplasmic reticulum] | several | - | - | -
NADPHtru: NADPH transporter, endoplasmic reticulum | NADPH [cytosol] → NADPH [endoplasmic reticulum] | several | - | - | -
G6Pt6er: Glucose 6-phosphate, inorganic phosphate antiport, endoplasmic reticular transport | D-Glucose 6-phosphate [cytosol] + Phosphate [endoplasmic reticulum] → D-Glucose 6-phosphate [endoplasmic reticulum] + Phosphate [cytosol] | several | - | SLC37A4 | -
r2521: Utilized transport | Phosphate [endoplasmic reticulum] + Diphosphate [cytosol] ⇌ Phosphate [cytosol] + Diphosphate [endoplasmic reticulum] | several | - | - | -
GACPAILter: Glucosaminyl-acylphosphatidylinositol ER flippase | Glucosaminyl-acylphosphatidylinositol [cytosol] → Glucosaminyl-acylphosphatidylinositol [endoplasmic reticulum] | several | - | - | -
XOLTRI25tc: 25 trihydroxy cholesterol transport | 7-alpha,25-Dihydroxycholesterol [endoplasmic reticulum] ⇌ 7-alpha,25-Dihydroxycholesterol [cytosol] | several | - | - | -
WHARACHDtr: Transport of W-Hydroxyl Arachidonic Acid, Intracellular | ATP [endoplasmic reticulum] + H2O [endoplasmic reticulum] + W-hydroxyl arachidonic acid [endoplasmic reticulum] → ADP [endoplasmic reticulum] + H+ [endoplasmic reticulum] + Phosphate [endoplasmic reticulum] + W-hydroxyl arachidonic acid [cytosol] | several | - | - | -
XOLTRI27tc: 27 trihydroxy cholesterol transport | 7-alpha,27-Dihydroxycholesterol [endoplasmic reticulum] ⇌ 7-alpha,27-Dihydroxycholesterol [cytosol] | several | - | - | -
WHTSTSTERONEtr: Omega Hydroxy Testosterone Transport | W hydroxy testosterone; 19-Hydroxytestosterone [cytosol] ⇌ W hydroxy testosterone; 19-Hydroxytestosterone [endoplasmic reticulum] | several | - | - | -
Rtotalter: Fatty Acid Intracellular Transport | Rtotal c [cytosol] ⇌ Rtotal c [endoplasmic reticulum] | several | - | - | -
C03990tr: Transport of Lithocholate, Intracellular | Lithocholate [endoplasmic reticulum] ⇌ Lithocholate [cytosol] | several | - | - | -
11DOCRTSTRNtr: 11-deoxycorticosterone intracellular transport | 11-Deoxycorticosterone [cytosol] ⇌ 11-Deoxycorticosterone [endoplasmic reticulum] | several | - | - | -
PROSTGI2tr: Prostaglandin I2 transport (ER) | Prostaglandin I2 [cytosol] ⇌ Prostaglandin I2 [endoplasmic reticulum] | several | - | - | -
HMR_1311: HMR 1311 | Prostaglandin H2 [cytosol] ⇌ Prostaglandin H2 [endoplasmic reticulum] | several | - | - | -
ESTRADIOLGLCtr: Glucuronidated compound transport | 17beta-estradiol 3-glucosiduronic acid [cytosol] ⇌ 17beta-estradiol 3-glucosiduronic acid [endoplasmic reticulum] | several | - | - | -
CERT2rt: Ceramide transport protein | Glucocerebroside (homo sapiens) [cytosol] ⇌ Glucocerebroside (homo sapiens) [endoplasmic reticulum] | several | - | CERT1 | -
CRTSLtr: Cortisol intracellular transport | Crtsl c [cytosol] ⇌ Crtsl c [endoplasmic reticulum] | several | - | - | -
r2506: Utilized transport | Sodium [cytosol] + Phosphate [cytosol] ⇌ Sodium [endoplasmic reticulum] + Phosphate [endoplasmic reticulum] | several | - | - | -
AMETr: S-Adenosyl-L-methionine intracellular diffusion | S-Adenosyl-L-methionine [cytosol] ⇌ S-Adenosyl-L-methionine [endoplasmic reticulum] | several | - | - | -
ESTRONEGLCtr: Glucuronidated compound transport | Estrone 3-glucosiduronic acid [cytosol] ⇌ Estrone 3-glucosiduronic acid [endoplasmic reticulum] | several | - | - | -
r1013: Transport reaction | 3alpha,7alpha,12alpha-Trihydroxy-5beta-cholestanoate [cytosol] → 3alpha,7alpha,12alpha-Trihydroxy-5beta-cholestanoate [endoplasmic reticulum] | several | - | - | -
r0989: Postulated transport reaction | Choloyl-CoA(4-) [endoplasmic reticulum] ⇌ Choloyl-CoA(4-) [cytosol] | several | - | - | -
r1018: Transport reaction | Chenodeoxycholoyl coenzyme a [endoplasmic reticulum] ⇌ Chenodeoxycholoyl coenzyme a [cytosol] | several | - | - | -
ATP2ter: AMP/ATP transporter, endoplasmic reticulum | AMP [endoplasmic reticulum] + ATP [cytosol] ⇌ AMP [cytosol] + ATP [endoplasmic reticulum] | several | - | - | -
GULLACter: Gulonolactone endoplasmic reticular transport | L-Gulono-1,4-lactone [cytosol] → L-Gulono-1,4-lactone [endoplasmic reticulum] | several | - | - | -
CHOLtr: Choline intracellular transport | Choline [endoplasmic reticulum] ⇌ Choline [cytosol] | several | - | - | -
HMR_9634: HMR 9634 | Ethanolamine phosphate [endoplasmic reticulum] ⇌ Ethanolamine phosphate [cytosol] | several | - | - | -
HMR_0020: HMR 0020 | Cholesterol ester (from FULLR2) [cytosol] ⇌ Cholesterol ester (from FULLR2) [endoplasmic reticulum] | several | - | - | -
ANDRSTANDRtr: Transport of 5Alpha-Androstane-3, 17-Dione, Endoplasmatic Reticulum | 5alpha-androstane-3,17-dione [endoplasmic reticulum] + ATP [cytosol] + H2O [cytosol] → ADP [cytosol] + 5alpha-androstane-3,17-dione [cytosol] + H+ [cytosol] + Phosphate [cytosol] | several | - | - | -
HMR_1306: HMR 1306 | Prostaglandin-g2 [cytosol] ⇌ Prostaglandin-g2 [endoplasmic reticulum] | several | - | - | -
COAtr: COA transporter, endoplasmic reticulum | CoA [cytosol] ⇌ CoA [endoplasmic reticulum] | several | - | - | -
HMR_9716: HMR 9716 | Deoxycholoyl-CoA [endoplasmic reticulum] ⇌ Deoxycholoyl-CoA [cytosol] | several | - | - | -
ESTRIOLtr: Estriol intracellular transport | Estriol c [endoplasmic reticulum] ⇌ Estriol c [cytosol] | several | - | - | -
BILGLCURtr: Glucuronidated compound transport | Bilirubin monoglucuronide [cytosol] ⇌ Bilirubin monoglucuronide [endoplasmic reticulum] | several | - | - | -
r0968: Postulated transport reaction | N-Acetyl-D-mannosamine [endoplasmic reticulum] → N-Acetyl-D-mannosamine [extracellular space] | several | - | - | -
HC02020tr: Transport of Cholesterol-Ester-Palm, Endoplasmatic Reticulum, within Lipoproteins | Cholesterol-ester-palm [endoplasmic reticulum] → Cholesterol-ester-palm [cytosol] | several | - | - | -
HMR_9626: HMR 9626 | Sulfate [endoplasmic reticulum] ⇌ Sulfate [cytosol] | several | - | - | -
11DOCRTSLtr: 11-deoxycortisol intracellular transport | 11docrtsl c [cytosol] ⇌ 11docrtsl c [endoplasmic reticulum] | several | - | - | -
GALSIDEter: Galactocerebroside Intracellular Transport | Galactocerebroside (homo sapiens) [cytosol] ⇌ Galactocerebroside (homo sapiens) [endoplasmic reticulum] | several | - | - | -
HMR_9628: HMR 9628 | Oxidized glutathione [endoplasmic reticulum] ⇌ Oxidized glutathione [cytosol] | several | - | - | -
HMR_1631: 7Alpha-Hydroxycholest-4-En-3-One 12Alpha-Hydroxylase | 3alpha,7alpha,12alpha-Trihydroxy-5beta-cholestanoyl-CoA [cytosol] ⇌ 3alpha,7alpha,12alpha-Trihydroxy-5beta-cholestanoyl-CoA [endoplasmic reticulum] | several | - | CYP8B1 | -
EANDRSTRNtr: Transport of 16Alpha-Hydroxydehydroepiandrosterone, Endoplasmatic Reticulum | ATP [cytosol] + 16alpha-hydroxydehydroepiandrosterone [endoplasmic reticulum] + H2O [cytosol] → ADP [cytosol] + 16alpha-hydroxydehydroepiandrosterone [cytosol] + H+ [cytosol] + Phosphate [cytosol] | several | - | - | -
CORTSNti: Intracellular Transport of Cortisone | Cortsn r [endoplasmic reticulum] ⇌ Cortsn r [cytosol] | several | - | - | -
HMR_0966: HMR 0966 | 5(S)-HETE [cytosol] → 5(S)-HETE [endoplasmic reticulum] | several | - | - | -
DHEAtr: Dehydroepiandrosterone transport | Dehydroepiandrosterone [endoplasmic reticulum] ⇌ Dehydroepiandrosterone [cytosol] | several | - | - | -
GTHRDtr: Glutathione transport via diffusion | Reduced glutathione [cytosol] ⇌ Reduced glutathione [endoplasmic reticulum] | several | - | - | -
CBPter: Carbamoyl phosphate transport, endoplasmic reticulum | Carbamoyl phosphate [cytosol] + Phosphate [cytosol] + Diphosphate [cytosol] ⇌ Carbamoyl phosphate [endoplasmic reticulum] + Phosphate [endoplasmic reticulum] + Diphosphate [endoplasmic reticulum] | several | - | - | -
NADHtru: NADH transporter, endoplasmic reticulum | NADH [cytosol] → NADH [endoplasmic reticulum] | several | - | - | -
HMR_6629: HMR 6629 | All-trans-Retinol [cytosol] ⇌ All-trans-Retinol [endoplasmic reticulum] | several | - | - | -
TSTSTERONEGLCtr: Glucuronidated compound transport | Testosterone 3-glucosiduronic acid [cytosol] ⇌ Testosterone 3-glucosiduronic acid [endoplasmic reticulum] | several | - | - | -
HMR_7947: HMR 7947 | Pregnenolone sulfate [cytosol] ⇌ Pregnenolone sulfate [endoplasmic reticulum] | several | - | - | -
GLCURter: Glucuronate endoplasmic reticular transport | D-Glucuronate [cytosol] → D-Glucuronate [endoplasmic reticulum] | several | - | - | -
ATP1ter: ADP/ATP transporter, endoplasmic reticulum | ADP [endoplasmic reticulum] + ATP [cytosol] ⇌ ADP [cytosol] + ATP [endoplasmic reticulum] | several | 2.7.4.6 | - | -
HMR_3953: HMR 3953 | 6-Phospho-D-gluconate [cytosol] ⇌ 6-Phospho-D-gluconate [endoplasmic reticulum] | several | - | - | -
CO2ter: CO2 endoplasmic reticular transport via diffusion | CO2 [cytosol] ⇌ CO2 [endoplasmic reticulum] | several | - | - | -
r0841: Free diffusion | D-Ribulose 5-phosphate [cytosol] ⇌ D-Ribulose 5-phosphate [endoplasmic reticulum] | several | - | - | -
RETNGLCt2r: Retinoyl glucuronide efflux (13-cis) from ER | 13-cis-retinoyl glucuronide [endoplasmic reticulum] → 13-cis-retinoyl glucuronide [cytosol] | several | - | - | -
RETNGLCt2: Retinoyl glucuronide efflux (13-cis) | 13-cis-retinoyl glucuronide [cytosol] → 13-cis-retinoyl glucuronide [extracellular space] | several | - | - | -
XOL25OHtr: Transport of 25-Hydroxycholesterol, Endoplasmatic Reticulum, within Lipoproteins | 25-Hydroxycholesterol [endoplasmic reticulum] → 25-Hydroxycholesterol [cytosol] | several | - | - | -
RETNGLCtr: Retinoyl glucuronide efflux from ER | Retinoyl glucuronide [endoplasmic reticulum] → Retinoyl glucuronide [cytosol] | several | - | - | -
GLCter: Glucose transport, endoplasmic reticulum | D-Glucose [cytosol] ⇌ D-Glucose [endoplasmic reticulum] | several | - | - | -
AHCYStr: S-Adenosyl-L-homocysteine intracellular diffusion | S-Adenosyl-L-homocysteine [cytosol] ⇌ S-Adenosyl-L-homocysteine [endoplasmic reticulum] | several | - | - | -
XOL7AONEtr: Lipid, flip-flop intracellular transport | 7alpha-Hydroxycholest-4-en-3-one [cytosol] ⇌ 7alpha-Hydroxycholest-4-en-3-one [endoplasmic reticulum] | several | - | - | -
r1024: Active transport | ATP [endoplasmic reticulum] + H2O [endoplasmic reticulum] + 7alpha-Hydroxycholest-4-en-3-one [endoplasmic reticulum] → ADP [endoplasmic reticulum] + H+ [endoplasmic reticulum] + Phosphate [endoplasmic reticulum] + 7alpha-Hydroxycholest-4-en-3-one [cytosol] | several | - | - | -
AHANDROSTANtr: Transport of 3Alpha-Hydroxy-5Beta-Androstan-17-One, Endoplasmatic Reticulum | 3alpha-Hydroxy-5beta-androstan-17-one [endoplasmic reticulum] + ATP [cytosol] + H2O [cytosol] → ADP [cytosol] + 3alpha-Hydroxy-5beta-androstan-17-one [cytosol] + H+ [cytosol] + Phosphate [cytosol] | several | - | - | -
HMR_9177: HMR 9177 | 3alpha-Hydroxy-5beta-androstan-17-one [cytosol] ⇌ 3alpha-Hydroxy-5beta-androstan-17-one [endoplasmic reticulum] | several | - | - | -

Genes: SLC33A1, CRAT, SLC27A5, CERT1, SLC22A5, CP, SLC35A2, FABP1, SLC37A4, PTGS2, PTGS1, SLC35D1, ABCC1, SLC35A3, SLC25A20, CYP8B1